A KEGG organism pathway
Organism: Aeromonas hydrophila subsp. hydrophila ATCC 7966 (Prokaryotes > Bacteria > other Gammaproteobacteria > Aeromonas)
Genes are placed on KEGG's reference pathway by orthology. The organism may not use every step.

[Reaction sequence 1]
Step 1: alpha-D-Glucose => alpha-D-Glucose 6-phosphate. ATP + alpha-D-Glucose <=> ADP + alpha-D-Glucose 6-phosphate (R01786, EC 2.7.1.2). Catalysed by glucokinase: glk (AHA_1351). Alternatively: Polyphosphate + alpha-D-Glucose <=> Polyphosphate + alpha-D-Glucose 6-phosphate (R02189, EC 2.7.1.63). Catalysed by polyphosphate glucokinase: AHA_0917.
Step 2: alpha-D-Glucose 6-phosphate <=> D-Fructose 6-phosphate (R13199, EC 5.3.1.9). Catalysed by glucose-6-phosphate isomerase: pgi (AHA_0154); glucose-6-phosphate isomerase, archaeal: AHA_2345.
Step 3: D-Fructose 6-phosphate => D-Fructose 1,6-bisphosphate. ATP + D-Fructose 6-phosphate <=> ADP + D-Fructose 1,6-bisphosphate (R00756, EC 2.7.1.11). Catalysed by 6-phosphofructokinase 1: pfkA (AHA_2383).
Step 4: D-Fructose 1,6-bisphosphate <=> Glycerone phosphate + D-Glyceraldehyde 3-phosphate (R01068, EC 4.1.2.13). Catalysed by fructose-bisphosphate aldolase, class II: fbaA (AHA_0782).
Step 5: Glycerone phosphate <=> D-Glyceraldehyde 3-phosphate. D-Glyceraldehyde 3-phosphate <=> Glycerone phosphate (R01015, EC 5.3.1.1). Catalysed by triosephosphate isomerase (TIM): tpiA-1 (AHA_2382), tpiA-2 (AHA_3309).
Step 6: D-Glyceraldehyde 3-phosphate <=> 3-Phospho-D-glyceroyl phosphate. D-Glyceraldehyde 3-phosphate + Orthophosphate + NAD+ <=> 3-Phospho-D-glyceroyl phosphate + NADH + H+ (R01061, EC 1.2.1.12). Catalysed by glyceraldehyde 3-phosphate dehydrogenase (phosphorylating): gap-1 (AHA_3361), gap-2 (AHA_3618).
Step 7: 3-Phospho-D-glyceroyl phosphate <=> 3-Phospho-D-glycerate. ATP + 3-Phospho-D-glycerate <=> ADP + 3-Phospho-D-glyceroyl phosphate (R01512, EC 2.7.2.3). Catalysed by phosphoglycerate kinase: pgk (AHA_0781).
Step 8: 3-Phospho-D-glycerate <=> 2-Phospho-D-glycerate. 2-Phospho-D-glycerate <=> 3-Phospho-D-glycerate (R01518, EC 5.4.2.12). Catalysed by 2,3-bisphosphoglycerate-independent phosphoglycerate mutase: gpmI (AHA_0293).
Step 9: 2-Phospho-D-glycerate <=> Phosphoenolpyruvate. 2-Phospho-D-glycerate <=> Phosphoenolpyruvate + H2O (R00658, EC 4.2.1.11). Catalysed by enolase 1/2/3: eno (AHA_0821).
Step 10: Phosphoenolpyruvate => Pyruvate. ATP + Pyruvate <=> ADP + Phosphoenolpyruvate (R00200, EC 2.7.1.40). Catalysed by pyruvate kinase: pyk-1 (AHA_0029), pyk-2 (AHA_1349), pyk-3 (AHA_3052).

[Reaction sequence 2]
Step 1: Acetyl-CoA + Oxaloacetate <=> Citrate. Citrate + CoA <=> Acetyl-CoA + H2O + Oxaloacetate (R00351, EC 2.3.3.1, 2.3.3.5). Catalysed by citrate synthase: gltA (AHA_1922); 2-methylcitrate synthase: AHA_2266.
Step 2: Citrate => Isocitrate. Citrate <=> cis-Aconitate + H2O (R01325, EC 4.2.1.3). Catalysed by aconitate hydratase 2 / 2-methylisocitrate dehydratase: acnB (AHA_3856). Then: Isocitrate <=> cis-Aconitate + H2O (R01900, EC 4.2.1.3). Catalysed by aconitate hydratase 2 / 2-methylisocitrate dehydratase: acnB. Alternatively: Citrate <=> Isocitrate (R01324, EC 4.2.1.3). Catalysed by aconitate hydratase 2 / 2-methylisocitrate dehydratase: acnB.
Step 3: Isocitrate => 2-Oxoglutarate. Isocitrate + NADP+ <=> Oxalosuccinate + NADPH + H+ (R01899, EC 1.1.1.42). Catalysed by isocitrate dehydrogenase: icd (AHA_1436). Then: Oxalosuccinate <=> 2-Oxoglutarate + CO2 (R00268, EC 1.1.1.42). Catalysed by isocitrate dehydrogenase: icd. Alternatively: Isocitrate + NADP+ <=> 2-Oxoglutarate + CO2 + NADPH + H+ (R00267, EC 1.1.1.42). Catalysed by isocitrate dehydrogenase: icd. Alternatively: Isocitrate + NAD+ <=> 2-Oxoglutarate + CO2 + NADH + H+ (R00709, EC 1.1.1.41). Catalysed by isocitrate dehydrogenase (NAD+): AHA_1152.
Step 4: 2-Oxoglutarate + Enzyme N6-(lipoyl)lysine => [Dihydrolipoyllysine-residue succinyltransferase] S-succinyldihydrolipoyllysine. 2-Oxoglutarate + Thiamin diphosphate <=> 3-Carboxy-1-hydroxypropyl-ThPP + CO2 (R00621, EC 1.2.4.2). Catalysed by 2-oxoglutarate dehydrogenase E1 component: sucA (AHA_1927). Then: 3-Carboxy-1-hydroxypropyl-ThPP + Enzyme N6-(lipoyl)lysine <=> [Dihydrolipoyllysine-residue succinyltransferase] S-succinyldihydrolipoyllysine + Thiamin diphosphate (R03316, EC 1.2.4.2). Catalysed by 2-oxoglutarate dehydrogenase E1 component: sucA. Alternatively: 2-Oxoglutarate + Enzyme N6-(lipoyl)lysine <=> [Dihydrolipoyllysine-residue succinyltransferase] S-succinyldihydrolipoyllysine + CO2 (R01700, EC 1.2.4.2). Catalysed by 2-oxoglutarate dehydrogenase E1 component: sucA.
Step 5: [Dihydrolipoyllysine-residue succinyltransferase] S-succinyldihydrolipoyllysine => Succinyl-CoA + Enzyme N6-(dihydrolipoyl)lysine. Succinyl-CoA + Enzyme N6-(dihydrolipoyl)lysine <=> CoA + [Dihydrolipoyllysine-residue succinyltransferase] S-succinyldihydrolipoyllysine (R02570, EC 2.3.1.61). Catalysed by 2-oxoglutarate dehydrogenase E2 component (dihydrolipoamide succinyltransferase): sucB (AHA_1928).
Step 6: Enzyme N6-(dihydrolipoyl)lysine => Enzyme N6-(lipoyl)lysine. Enzyme N6-(dihydrolipoyl)lysine + NAD+ <=> Enzyme N6-(lipoyl)lysine + NADH + H+ (R07618, EC 1.8.1.4). Catalysed by dihydrolipoyl dehydrogenase: lpdA (AHA_3861).
Step 7: Succinyl-CoA <=> Succinate. ATP + Succinate + CoA <=> ADP + Orthophosphate + Succinyl-CoA (R00405, EC 6.2.1.5). Catalysed by succinyl-CoA synthetase alpha subunit: AHA_1930; succinyl-CoA synthetase beta subunit: AHA_1929.
Step 8: Succinate <=> Fumarate. Quinone + Succinate <=> Hydroquinone + Fumarate (R02164, EC 1.3.5.1). Catalysed by succinate dehydrogenase flavoprotein subunit: sdhA (AHA_1925); succinate dehydrogenase iron-sulfur subunit: AHA_1926; succinate dehydrogenase cytochrome b subunit: sdhC (AHA_1923); succinate dehydrogenase membrane anchor subunit: AHA_1924; succinate dehydrogenase flavoprotein subunit: frdA (AHA_3208); succinate dehydrogenase iron-sulfur subunit: AHA_3209; succinate dehydrogenase subunit C: AHA_3210; succinate dehydrogenase subunit D: AHA_3211.
Step 9: Fumarate <=> (S)-Malate. (S)-Malate <=> Fumarate + H2O (R01082, EC 4.2.1.2). Catalysed by fumarate hydratase, class I: AHA_2434; fumarate hydratase, class II: fumC (AHA_3294).
Step 10: (S)-Malate <=> Oxaloacetate. (S)-Malate + NAD+ <=> Oxaloacetate + NADH + H+ (R00342, EC 1.1.1.37). Catalysed by malate dehydrogenase: mdh (AHA_0659).

[Reaction sequence 3]
Step 1: D-Fructose 6-phosphate + D-Glyceraldehyde 3-phosphate <=> D-Erythrose 4-phosphate + D-Xylulose 5-phosphate (R01067, EC 2.2.1.1). Catalysed by transketolase: tkt (AHA_3123).
Step 2: D-Erythrose 4-phosphate + D-Fructose 6-phosphate <=> Sedoheptulose 7-phosphate + D-Glyceraldehyde 3-phosphate. Sedoheptulose 7-phosphate + D-Glyceraldehyde 3-phosphate <=> D-Erythrose 4-phosphate + D-Fructose 6-phosphate (R08575, EC 2.2.1.2). Catalysed by transaldolase: tal (AHA_3140).
Step 3: Sedoheptulose 7-phosphate + D-Glyceraldehyde 3-phosphate <=> D-Ribose 5-phosphate + D-Xylulose 5-phosphate (R01641, EC 2.2.1.1). Catalysed by transketolase: tkt.
Step 4: D-Xylulose 5-phosphate <=> D-Ribulose 5-phosphate. D-Ribulose 5-phosphate <=> D-Xylulose 5-phosphate (R01529, EC 5.1.3.1). Catalysed by ribulose-phosphate 3-epimerase: rpe (AHA_3185).
Step 5: D-Ribulose 5-phosphate <=> D-Ribose 5-phosphate. D-Ribose 5-phosphate <=> D-Ribulose 5-phosphate (R01056, EC 5.3.1.6). Catalysed by ribose 5-phosphate isomerase A: rpiA (AHA_2728).

[Reaction sequence 4 (genes listed for only part of it)]
Step 1: Oxaloacetate + Propanoyl-CoA <=> 2-Methylcitrate. 2-Methylcitrate + CoA <=> Propanoyl-CoA + Oxaloacetate + H2O (R00931, EC 2.3.3.5). Catalysed by 2-methylcitrate synthase: AHA_2266.
Step 2: 2-Methylcitrate => 2-Methyl-trans-aconitate. Reaction R11263. No gene is listed for this step.
Step 3: 2-Methyl-trans-aconitate => (Z)-But-2-ene-1,2,3-tricarboxylate. Reaction R11264. No gene is listed for this step.
  Alternative to steps 2-3: 2-Methylcitrate => (Z)-But-2-ene-1,2,3-tricarboxylate. 2-Methylcitrate <=> (Z)-But-2-ene-1,2,3-tricarboxylate + H2O (R04424, EC 4.2.1.79). Catalysed by 2-methylcitrate dehydratase: prpD (AHA_2267).
Step 4: (Z)-But-2-ene-1,2,3-tricarboxylate <=> (2S,3R)-3-Hydroxybutane-1,2,3-tricarboxylate. (2S,3R)-3-Hydroxybutane-1,2,3-tricarboxylate <=> (Z)-But-2-ene-1,2,3-tricarboxylate + H2O (R04425, EC 4.2.1.99). Catalysed by aconitate hydratase 2 / 2-methylisocitrate dehydratase: acnB.
Step 5: (2S,3R)-3-Hydroxybutane-1,2,3-tricarboxylate <=> Succinate. (2S,3R)-3-Hydroxybutane-1,2,3-tricarboxylate <=> Pyruvate + Succinate (R00409, EC 4.1.3.30). Catalysed by isocitrate/methylisocitrate lyase: aceA (AHA_2817); methylisocitrate lyase: prpB (AHA_2265).
Step 6: Succinate <=> Fumarate. Reaction R02164 (sdhA, AHA_1926, sdhC, AHA_1924, frdA, AHA_3209, AHA_3210, AHA_3211), as in step 8 of reaction sequence 2.
Step 7: Fumarate <=> (S)-Malate. Reaction R01082 (AHA_2434, fumC), as in step 9 of reaction sequence 2.
Step 8: (S)-Malate <=> Oxaloacetate. Reaction R00342 (mdh), as in step 10 of reaction sequence 2.

[Reaction sequence 5]
Step 1: Acetyl-CoA + Oxaloacetate <=> Citrate. Reaction R00351 (gltA, AHA_2266), as in step 1 of reaction sequence 2.
Step 2: Citrate => cis-Aconitate. Reaction R01325 (acnB), as in step 2 of reaction sequence 2.
Step 3: cis-Aconitate => Isocitrate. Reaction R01900 (acnB), as in step 2 of reaction sequence 2.
Step 4: Isocitrate => Glyoxylate. Isocitrate <=> Succinate + Glyoxylate (R00479, EC 4.1.3.1). Catalysed by isocitrate/methylisocitrate lyase: aceA.
Step 5: Acetyl-CoA + Glyoxylate <=> (S)-Malate. (S)-Malate + CoA <=> Acetyl-CoA + H2O + Glyoxylate (R00472, EC 2.3.3.9). Catalysed by malate synthase: aceB (AHA_2816).
Step 6: (S)-Malate <=> Oxaloacetate. Reaction R00342 (mdh), as in step 10 of reaction sequence 2.

[Reaction sequence 6]
Step 1: Glycine + Lipoylprotein <=> [Protein]-S8-aminomethyldihydrolipoyllysine + CO2 (R03425, EC 1.4.4.2). Catalysed by glycine cleavage system P protein (glycine dehydrogenase): gcvP (AHA_1720).
Step 2: [Protein]-S8-aminomethyldihydrolipoyllysine + Tetrahydrofolate <=> Dihydrolipoylprotein + 5,10-Methylenetetrahydrofolate + Ammonia (R04125, EC 2.1.2.10). Catalysed by glycine cleavage system T protein (aminomethyltransferase): gcvT (AHA_1718).
Step 3: Dihydrolipoylprotein => Lipoylprotein. Dihydrolipoylprotein + NAD+ <=> Lipoylprotein + NADH + H+ (R03815, EC 1.8.1.4). Catalysed by dihydrolipoyl dehydrogenase: lpdA.
Step 4: From the substrate of step 2: Glycine + Tetrahydrofolate => Ammonia + 5,10-Methylenetetrahydrofolate. Glycine + Tetrahydrofolate + NAD+ <=> 5,10-Methylenetetrahydrofolate + Ammonia + CO2 + NADH + H+ (R01221, EC 1.4.1.27). Catalysed by glycine cleavage system P protein (glycine dehydrogenase): gcvP; dihydrolipoyl dehydrogenase: lpdA; glycine cleavage system T protein (aminomethyltransferase): gcvT; glycine cleavage system H protein: gcvH (AHA_1719).

[Reaction sequence 7]
Step 1: 3-Phospho-D-glycerate => 3-Phosphonooxypyruvate. 3-Phospho-D-glycerate + NAD+ <=> 3-Phosphonooxypyruvate + NADH + H+ (R01513, EC 1.1.1.95). Catalysed by D-3-phosphoglycerate dehydrogenase / 2-oxoglutarate reductase: AHA_2731, AHA_3354.
Step 2: 3-Phosphonooxypyruvate => O-Phospho-L-serine. O-Phospho-L-serine + 2-Oxoglutarate <=> 3-Phosphonooxypyruvate + L-Glutamate (R04173, EC 2.6.1.52). Catalysed by phosphoserine aminotransferase: serC (AHA_1978).
Step 3: O-Phospho-L-serine => L-Serine. O-Phospho-L-serine + H2O <=> L-Serine + Orthophosphate (R00582, EC 3.1.3.3). Catalysed by phosphoserine phosphatase: AHA_3685.

[Reaction sequence 8]
Step 1: Pyruvate + Thiamin diphosphate => 2-(alpha-Hydroxyethyl)thiamine diphosphate. Pyruvate + Thiamin diphosphate <=> 2-(alpha-Hydroxyethyl)thiamine diphosphate + CO2 (R00014, EC 1.2.4.1). Catalysed by pyruvate dehydrogenase E1 component: AHA_3863.
Step 2: 2-(alpha-Hydroxyethyl)thiamine diphosphate + Enzyme N6-(lipoyl)lysine <=> [Dihydrolipoyllysine-residue acetyltransferase] S-acetyldihydrolipoyllysine + Thiamin diphosphate (R03270, EC 1.2.4.1). Catalysed by pyruvate dehydrogenase E1 component: AHA_3863.
Step 3: [Dihydrolipoyllysine-residue acetyltransferase] S-acetyldihydrolipoyllysine => Acetyl-CoA + Enzyme N6-(dihydrolipoyl)lysine. Acetyl-CoA + Enzyme N6-(dihydrolipoyl)lysine <=> CoA + [Dihydrolipoyllysine-residue acetyltransferase] S-acetyldihydrolipoyllysine (R02569, EC 2.3.1.12). Catalysed by pyruvate dehydrogenase E2 component (dihydrolipoyllysine-residue acetyltransferase): aceF (AHA_3862).
  Alternative to steps 1-3: Pyruvate => Acetyl-CoA. Pyruvate + CoA + NAD+ <=> Acetyl-CoA + CO2 + NADH + H+ (R00209, EC 1.2.1.104). Catalysed by pyruvate dehydrogenase E1 component: AHA_3863; dihydrolipoyl dehydrogenase: lpdA; pyruvate dehydrogenase E2 component (dihydrolipoyllysine-residue acetyltransferase): aceF. Alternatively: 2 Reduced ferredoxin + Acetyl-CoA + CO2 + 2 H+ <=> 2 Oxidized ferredoxin + Pyruvate + CoA (R01196, EC 1.2.7.1). Catalysed by pyruvate-ferredoxin/flavodoxin oxidoreductase: nifJ-1 (AHA_1497), nifJ-2 (AHA_3174). Alternatively: Pyruvate + CoA + Oxidized flavodoxin <=> Acetyl-CoA + CO2 + Reduced flavodoxin (R10866, EC 1.2.8.1). Catalysed by pyruvate-ferredoxin/flavodoxin oxidoreductase: nifJ-1, nifJ-2.
Step 4: Enzyme N6-(dihydrolipoyl)lysine => Enzyme N6-(lipoyl)lysine. Reaction R07618 (lpdA), as in step 6 of reaction sequence 2.

[Reaction sequence 9]
Step 1: L-Serine => O-Acetyl-L-serine. L-Serine + Acetyl-CoA <=> O-Acetyl-L-serine + CoA (R00586, EC 2.3.1.30). Catalysed by serine O-acetyltransferase: cysE (AHA_0192).
Step 2: O-Acetyl-L-serine + Hydrogen sulfide => L-Cysteine. O-Acetyl-L-serine + Hydrogen sulfide <=> L-Cysteine + Acetate (R00897, EC 2.5.1.47). Catalysed by cysteine synthase: cysK (AHA_3038).

[Reaction sequence 10]
Step 1: Acetyl-CoA <=> Acetyl phosphate. Acetyl-CoA + Orthophosphate <=> CoA + Acetyl phosphate (R00230, EC 2.3.1.8). Catalysed by phosphate acetyltransferase: AHA_0890; putative phosphotransacetylase: AHA_1327.
Step 2: Acetyl phosphate <=> Acetate. ATP + Acetate <=> ADP + Acetyl phosphate (R00315, EC 2.7.2.1). Catalysed by acetate kinase: ackA-1 (AHA_0891), ackA-2 (AHA_3586).

[Reaction sequence 11 (genes listed for only part of it)]
Step 1: CO2 + D-Ribulose 1,5-bisphosphate => 3-Phospho-D-glycerate. Reaction R00024. No gene is listed for this step.
Step 2: 3-Phospho-D-glycerate <=> 3-Phospho-D-glyceroyl phosphate. Reaction R01512 (pgk), as in step 7 of reaction sequence 1.
Step 3: 3-Phospho-D-glyceroyl phosphate <=> D-Glyceraldehyde 3-phosphate. Reaction R01061 (gap-1, gap-2), as in step 6 of reaction sequence 1.
Step 4: D-Glyceraldehyde 3-phosphate <=> Glycerone phosphate. Reaction R01015 (tpiA-1, tpiA-2), as in step 5 of reaction sequence 1.
Step 5: D-Glyceraldehyde 3-phosphate + Glycerone phosphate <=> D-Fructose 1,6-bisphosphate. Reaction R01068 (fbaA), as in step 4 of reaction sequence 1.
Step 6: D-Fructose 1,6-bisphosphate => D-Fructose 6-phosphate. D-Fructose 1,6-bisphosphate + H2O <=> D-Fructose 6-phosphate + Orthophosphate (R00762, EC 3.1.3.11). Catalysed by fructose-1,6-bisphosphatase II: glpX (AHA_0464); fructose-1,6-bisphosphatase I: fbp (AHA_2002).
Step 7: D-Fructose 6-phosphate + D-Glyceraldehyde 3-phosphate <=> D-Erythrose 4-phosphate + D-Xylulose 5-phosphate. Reaction R01067 (tkt), as in step 1 of reaction sequence 3.
Step 8: D-Erythrose 4-phosphate + Glycerone phosphate => Sedoheptulose 1,7-bisphosphate. Sedoheptulose 1,7-bisphosphate <=> Glycerone phosphate + D-Erythrose 4-phosphate (R01829, EC 4.1.2.13). Catalysed by fructose-bisphosphate aldolase, class II: fbaA.
Step 9: From the product of step 7: D-Erythrose 4-phosphate + D-Fructose 6-phosphate <=> Sedoheptulose 7-phosphate + D-Glyceraldehyde 3-phosphate. Reaction R08575 (tal), as in step 2 of reaction sequence 3.
Step 10: From the product of step 8: Sedoheptulose 1,7-bisphosphate => Sedoheptulose 7-phosphate. Reaction R01845. No gene is listed for this step.
Step 11: Sedoheptulose 7-phosphate + D-Glyceraldehyde 3-phosphate <=> D-Ribose 5-phosphate + D-Xylulose 5-phosphate. Reaction R01641 (tkt), as in step 3 of reaction sequence 3.
Step 12: D-Ribose 5-phosphate <=> D-Ribulose 5-phosphate. Reaction R01056 (rpiA), as in step 5 of reaction sequence 3.
Step 13: From the product of step 11: D-Xylulose 5-phosphate <=> D-Ribulose 5-phosphate. Reaction R01529 (rpe), as in step 4 of reaction sequence 3.
Step 14: D-Ribulose 5-phosphate => D-Ribulose 1,5-bisphosphate. ATP + D-Ribulose 5-phosphate <=> ADP + D-Ribulose 1,5-bisphosphate (R01523, EC 2.7.1.19). Catalysed by phosphoribulokinase: AHA_0985.

[Reaction sequence 12 (genes listed for only part of it)]
Step 1: Acetyl-CoA <=> Pyruvate. Reaction R01196 (nifJ-1, nifJ-2), as in the alternative to steps 1-3 of reaction sequence 8. Alternatively: Reaction R10866 (nifJ-1, nifJ-2), as in the alternative to steps 1-3 of reaction sequence 8.
Step 2: Pyruvate => Phosphoenolpyruvate. ATP + Pyruvate + H2O <=> AMP + Phosphoenolpyruvate + Orthophosphate (R00199, EC 2.7.9.2). Catalysed by pyruvate, water dikinase: ppsA (AHA_2691).
Step 3: Phosphoenolpyruvate => Oxaloacetate. Orthophosphate + Oxaloacetate <=> H2O + Phosphoenolpyruvate + CO2 (R00345, EC 4.1.1.31). Catalysed by phosphoenolpyruvate carboxylase: ppc (AHA_0591).
Step 4: Oxaloacetate <=> (S)-Malate. Reaction R00342 (mdh), as in step 10 of reaction sequence 2.
Step 5: (S)-Malate <=> Fumarate. Reaction R01082 (AHA_2434, fumC), as in step 9 of reaction sequence 2.
Step 6: Fumarate <=> Succinate. Reaction R02164 (sdhA, AHA_1926, sdhC, AHA_1924, frdA, AHA_3209, AHA_3210, AHA_3211), as in step 8 of reaction sequence 2.
Step 7: Succinate <=> Succinyl-CoA. Reaction R00405 (AHA_1930, AHA_1929), as in step 7 of reaction sequence 2.
Step 8: Succinyl-CoA <=> 2-Oxoglutarate. Reaction R01197. No gene is listed for this step.
Step 9: 2-Oxoglutarate <=> Isocitrate. Reaction R00267 (icd), as in step 3 of reaction sequence 2.
Step 10: Isocitrate => cis-Aconitate. Reaction R01900 (acnB), as in step 2 of reaction sequence 2.
Step 11: cis-Aconitate => Citrate. Reaction R01325 (acnB), as in step 2 of reaction sequence 2.
Step 12: Citrate => (3S)-Citryl-CoA. Reaction R01322. No gene is listed for this step.
Step 13: (3S)-Citryl-CoA => Oxaloacetate + Acetyl-CoA. Reaction R00354. No gene is listed for this step.

[Reaction sequence 13 (genes listed for only part of it)]
Step 1: Glycine => L-Serine. 5,10-Methylenetetrahydrofolate + Glycine + H2O <=> Tetrahydrofolate + L-Serine (R00945, EC 2.1.2.1). Catalysed by glycine hydroxymethyltransferase: glyA (AHA_3336).
Step 2: L-Serine => Hydroxypyruvate. Reaction R00588. No gene is listed for this step.
Step 3: Hydroxypyruvate => D-Glycerate. D-Glycerate + NAD+ <=> Hydroxypyruvate + NADH + H+ (R01388, EC 1.1.1.29). Catalysed by glycerate dehydrogenase: AHA_3230.
Step 4: D-Glycerate => 2-Phospho-D-glycerate. Reaction R08572. No gene is listed for this step.
Step 5: 2-Phospho-D-glycerate <=> Phosphoenolpyruvate. Reaction R00658 (eno), as in step 9 of reaction sequence 1.
Step 6: Phosphoenolpyruvate => Oxaloacetate. Reaction R00345 (ppc), as in step 3 of reaction sequence 12.
Step 7: Oxaloacetate <=> (S)-Malate. Reaction R00342 (mdh), as in step 10 of reaction sequence 2.
Step 8: (S)-Malate => L-Malyl-CoA. Reaction R01256. No gene is listed for this step.
Step 9: L-Malyl-CoA <=> Glyoxylate. Reaction R00473. No gene is listed for this step.
Step 10: Glyoxylate => Glycine. Reaction R00588. No gene is listed for this step.

[Reaction sequence 14 (genes listed for only part of it)]
Step 1: beta-D-Glucose 6-phosphate => D-Glucono-1,5-lactone 6-phosphate. Reaction R02736. No gene is listed for this step.
Step 2: D-Glucono-1,5-lactone 6-phosphate => 6-Phospho-D-gluconate. D-Glucono-1,5-lactone 6-phosphate + H2O <=> 6-Phospho-D-gluconate (R02035, EC 3.1.1.31). Catalysed by 6-phosphogluconolactonase: AHA_3055.
Step 3: 6-Phospho-D-gluconate => 2-Dehydro-3-deoxy-6-phospho-D-gluconate. 6-Phospho-D-gluconate <=> 2-Dehydro-3-deoxy-6-phospho-D-gluconate + H2O (R02036, EC 4.2.1.12). Catalysed by phosphogluconate dehydratase: edd (AHA_0288).
Step 4: 2-Dehydro-3-deoxy-6-phospho-D-gluconate <=> D-Glyceraldehyde 3-phosphate + Pyruvate (R05605, EC 4.1.2.14). Catalysed by 2-dehydro-3-deoxyphosphogluconate aldolase / (4S)-4-hydroxy-2-oxoglutarate aldolase: eda (AHA_0289).

[Further reactions]
  Acetyl-CoA => Malonyl-CoA. ATP + Acetyl-CoA + HCO3- <=> ADP + Orthophosphate + Malonyl-CoA (R00742, EC 6.4.1.2). Catalysed by acetyl-CoA carboxylase, biotin carboxylase subunit: accC (AHA_3347); acetyl-CoA carboxylase carboxyl transferase subunit alpha: accA (AHA_1189); acetyl-CoA carboxylase carboxyl transferase subunit beta: accD (AHA_2679); acetyl-CoA carboxylase biotin carboxyl carrier protein: accB (AHA_3346).
  3-Hydroxypropionyl-CoA => Propenoyl-CoA. 3-Hydroxypropionyl-CoA <=> Propenoyl-CoA + H2O (R03045, EC 4.2.1.17). Catalysed by 3-hydroxyacyl-CoA dehydrogenase / enoyl-CoA hydratase / 3-hydroxybutyryl-CoA epimerase: fadJ (AHA_2154); 3-hydroxyacyl-CoA dehydrogenase / enoyl-CoA hydratase / 3-hydroxybutyryl-CoA epimerase / enoyl-CoA isomerase: fadB (AHA_0139).
  (S)-Methylmalonyl-CoA => (R)-Methylmalonyl-CoA. (R)-Methylmalonyl-CoA <=> (S)-Methylmalonyl-CoA (R02765, EC 5.1.99.1). Catalysed by methylmalonyl-CoA/ethylmalonyl-CoA epimerase: AHA_4185.
  Crotonoyl-CoA <=> (S)-3-Hydroxybutanoyl-CoA. (S)-3-Hydroxybutanoyl-CoA <=> Crotonoyl-CoA + H2O (R03026, EC 4.2.1.17). Catalysed by 3-hydroxyacyl-CoA dehydrogenase / enoyl-CoA hydratase / 3-hydroxybutyryl-CoA epimerase: fadJ; 3-hydroxyacyl-CoA dehydrogenase / enoyl-CoA hydratase / 3-hydroxybutyryl-CoA epimerase / enoyl-CoA isomerase: fadB.
  (S)-3-Hydroxybutanoyl-CoA <=> Acetoacetyl-CoA. (S)-3-Hydroxybutanoyl-CoA + NAD+ <=> Acetoacetyl-CoA + NADH + H+ (R01975, EC 1.1.1.35). Catalysed by 3-hydroxyacyl-CoA dehydrogenase / enoyl-CoA hydratase / 3-hydroxybutyryl-CoA epimerase: fadJ; 3-hydroxyacyl-CoA dehydrogenase / enoyl-CoA hydratase / 3-hydroxybutyryl-CoA epimerase / enoyl-CoA isomerase: fadB.
  Acetoacetyl-CoA <=> Acetyl-CoA. 2 Acetyl-CoA <=> CoA + Acetoacetyl-CoA (R00238, EC 2.3.1.9). Catalysed by acetyl-CoA C-acetyltransferase: atoB (AHA_2143).
  Acetoacetyl-CoA <=> (R)-3-Hydroxybutanoyl-CoA. (R)-3-Hydroxybutanoyl-CoA + NADP+ <=> Acetoacetyl-CoA + NADPH + H+ (R01977, EC 1.1.1.36). Catalysed by acetoacetyl-CoA reductase: AHA_1951.
  (2S)-Ethylmalonyl-CoA <=> (2R)-Ethylmalonyl-CoA (R09979, EC 5.1.99.1). Catalysed by methylmalonyl-CoA/ethylmalonyl-CoA epimerase: AHA_4185.
  Hydrogen peroxide => Oxygen. 2 Hydrogen peroxide <=> Oxygen + 2 H2O (R00009, EC 1.11.1.6). Catalysed by catalase: AHA_3994.
  (S)-Malate <=> Pyruvate. (S)-Malate + NAD+ <=> Pyruvate + CO2 + NADH + H+ (R00214, EC 1.1.1.38). Catalysed by malate dehydrogenase (oxaloacetate-decarboxylating): AHA_1243, AHA_1278, AHA_3059.
  Acetate => Acetyl-CoA. ATP + Acetate + CoA <=> AMP + Diphosphate + Acetyl-CoA (R00235, EC 6.2.1.1). Catalysed by acetyl-CoA synthetase: acsA (AHA_3344).
  CO2 => Formate. CO2 + Hydrogen <=> Formate (R12754, EC 1.17.98.5). Catalysed by formate dehydrogenase (hydrogenase) / hydrogen-dependent carbon dioxide reductase: fdhA (AHA_2495).
  Formate + Tetrahydrofolate => 10-Formyltetrahydrofolate. Tetrahydrofolate + Formate + ATP <=> ADP + Orthophosphate + 10-Formyltetrahydrofolate (R00943, EC 6.3.4.3). Catalysed by formate--tetrahydrofolate ligase: fhs (AHA_1604).
  10-Formyltetrahydrofolate => 5,10-Methenyltetrahydrofolate. 5,10-Methenyltetrahydrofolate + H2O <=> 10-Formyltetrahydrofolate + H+ (R01655, EC 3.5.4.9). Catalysed by methylenetetrahydrofolate dehydrogenase (NADP+) / methenyltetrahydrofolate cyclohydrolase: AHA_1854.
  5,10-Methenyltetrahydrofolate => 5,10-Methylenetetrahydrofolate. 5,10-Methylenetetrahydrofolate + NADP+ <=> 5,10-Methenyltetrahydrofolate + NADPH (R01220, EC 1.5.1.5). Catalysed by methylenetetrahydrofolate dehydrogenase (NADP+) / methenyltetrahydrofolate cyclohydrolase: AHA_1854.
  5,10-Methylenetetrahydrofolate => 5-Methyltetrahydrofolate. 5-Methyltetrahydrofolate + NAD+ <=> 5,10-Methylenetetrahydrofolate + NADH + H+ (R07168, EC 1.5.1.54). Catalysed by methylenetetrahydrofolate reductase (NADH): metF (AHA_3949).
  3-Oxopropanoate => Acetyl-CoA. 3-Oxopropanoate + CoA + NAD+ <=> Acetyl-CoA + CO2 + NADH + H+ (R00705, EC 1.2.1.18, 1.2.1.27). Catalysed by malonate-semialdehyde dehydrogenase (acetylating) / methylmalonate-semialdehyde dehydrogenase: mmsA-1 (AHA_0246), mmsA-2 (AHA_2079).
  3-Oxopropanoate => Acetyl-CoA. 3-Oxopropanoate + CoA + NADP+ <=> Acetyl-CoA + CO2 + NADPH + H+ (R00706, EC 1.2.1.18). Catalysed by malonate-semialdehyde dehydrogenase (acetylating) / methylmalonate-semialdehyde dehydrogenase: mmsA-1, mmsA-2.
  Oxaloacetate => Phosphoenolpyruvate. ATP + Oxaloacetate <=> ADP + Phosphoenolpyruvate + CO2 (R00341, EC 4.1.1.49). Catalysed by phosphoenolpyruvate carboxykinase (ATP): pckA (AHA_0565).
  (S)-Malate <=> Pyruvate + CO2. (S)-Malate + NADP+ <=> Pyruvate + CO2 + NADPH + H+ (R00216, EC 1.1.1.40). Catalysed by malate dehydrogenase (oxaloacetate-decarboxylating)(NADP+): AHA_4195.
  D-Ribose 5-phosphate <=> 5-Phospho-alpha-D-ribose 1-diphosphate. ATP + D-Ribose 5-phosphate <=> AMP + 5-Phospho-alpha-D-ribose 1-diphosphate (R01049, EC 2.7.6.1). Catalysed by ribose-phosphate pyrophosphokinase: AHA_3154.
  Crotonoyl-CoA => Butanoyl-CoA. Butanoyl-CoA + NAD+ <=> Crotonoyl-CoA + NADH + H+ (R01171, EC 1.3.1.44). Catalysed by enoyl-[acyl-carrier protein] reductase / trans-2-enoyl-CoA reductase (NAD+): AHA_0052, AHA_2629.
  2-Oxoglutarate => Succinyl-CoA. 2-Oxoglutarate + CoA + NAD+ <=> Succinyl-CoA + CO2 + NADH + H+ (R08549, EC 1.2.1.105). Catalysed by 2-oxoglutarate dehydrogenase E1 component: sucA; dihydrolipoyl dehydrogenase: lpdA; 2-oxoglutarate dehydrogenase E2 component (dihydrolipoamide succinyltransferase): sucB.
  alpha-D-Glucose 6-phosphate <=> beta-D-Fructose 6-phosphate (R02740, EC 5.3.1.9). Catalysed by glucose-6-phosphate isomerase: pgi; glucose-6-phosphate isomerase, archaeal: AHA_2345.
  L-Serine => Ammonia + Pyruvate. L-Serine <=> Pyruvate + Ammonia (R00220, EC 4.3.1.17, 4.3.1.19). Catalysed by L-serine dehydratase: sdaA-1 (AHA_2137), sdaA-2 (AHA_2138); threonine dehydratase: ilvA (AHA_4201).
  Ammonia => Carbamoyl phosphate. ATP + Ammonia + HCO3- <=> ADP + Carbamoyl phosphate + H2O (R00150, EC 2.7.2.2). Catalysed by carbamate kinase: arcC-1 (AHA_2165), arcC-2 (AHA_4092).
  Formate => CO2. Formate + NAD+ <=> H+ + CO2 + NADH (R00519, EC 1.17.1.9). Catalysed by formate dehydrogenase major subunit: AHA_3063; formate dehydrogenase iron-sulfur subunit: AHA_3062; formate dehydrogenase subunit gamma: AHA_3061.
  D-Gluconic acid => 6-Phospho-D-gluconate. ATP + D-Gluconic acid <=> ADP + 6-Phospho-D-gluconate (R01737, EC 2.7.1.12). Catalysed by gluconokinase: aroK-1 (AHA_0287).
  Formaldehyde => Formate. S-Formylglutathione + H2O <=> Formate + Glutathione (R00527, EC 3.1.2.12). Catalysed by S-formylglutathione hydrolase: AHA_0213.
  Formaldehyde => Formate. S-(Hydroxymethyl)glutathione + NAD+ <=> S-Formylglutathione + NADH + H+ (R06983, EC 1.1.1.284). Catalysed by S-(hydroxymethyl)glutathione dehydrogenase / alcohol dehydrogenase: AHA_0214.

Name of this pathway: Carbon metabolism - Aeromonas hydrophila subsp. hydrophila ATCC 7966
KEGG pathway aha01200
Class: Pathway map

[Modules complete in this genome]
  Serine biosynthesis, glycerate-3P => serine (M00020)
  Cysteine biosynthesis, serine => cysteine (M00021)
  Citrate cycle, first carbon oxidation, oxaloacetate => 2-oxoglutarate (M00010)
  Citrate cycle, second carbon oxidation, 2-oxoglutarate => oxaloacetate (M00011)
  Glyoxylate cycle (M00012)
  Glycolysis, core module involving three-carbon compounds (M00002)
  PRPP biosynthesis, ribose-5P => PRPP (M00005)
  Glycolysis (Embden-Meyerhof pathway), glucose => pyruvate (M00001)
  Pentose phosphate pathway, non-oxidative phase, fructose-6P => ribose-5P (M00007)
  Citrate cycle (TCA cycle, Krebs cycle) (M00009)
  Glycine cleavage system (M00621)
  Phosphate acetyltransferase-acetate kinase pathway, acetyl-CoA => acetate (M00579)
  CAM (Crassulacean acid metabolism), dark (M00168)
  Pyruvate oxidation, pyruvate => acetyl-CoA (M00307)
  Methylcitrate cycle (M00982)
